Transport in an organism or community that the file does not name (part 1 of 2)
Subsystem of RBC3P_expanded_PC_RBComics_G6PD (akey7/RBC-GEM-akey7), a genome-scale metabolic model of an organism or community that the file does not name. It holds 214 reactions and 107 genes.
The model file names no subsystems; reactions are grouped by the subsystem or pathway that their identifiers have in BiGG, VMH, KEGG or MetaCyc, so a group may be only a fragment of its pathway.

reaction | equation | compartment | EC | gene rule | PMID
PROTDL_protein_ABCC4_pc: protein_ABCC4_pc concentration | => protein_ABCC4 [protein compartment] + 0.149532 Proteome Budget Constraint (Low abundance) [cytosol] | several | - | ABCC4 | -
PROTDL_protein_ADA_pc: protein_ADA_pc concentration | => protein_ADA [protein compartment] + 0.040754 Proteome Budget Constraint (Low abundance) [cytosol] | several | - | ADA | -
PROTDL_protein_ADK_pc: protein_ADK_pc concentration | => protein_ADK [protein compartment] + 0.040541 Proteome Budget Constraint (Low abundance) [cytosol] | several | - | ADK | -
PROTDL_protein_AK1_pc: protein_AK1_pc concentration | => protein_AK1 [protein compartment] + 0.0216377 Proteome Budget Constraint (Low abundance) [cytosol] | several | - | AK1 | -
PROTDL_protein_ALDOA_pc: protein_ALDOA_pc concentration | => protein_ALDOA [protein compartment] + 0.0394227 Proteome Budget Constraint (Low abundance) [cytosol] | several | - | ALDOA | -
PROTDL_protein_ALDOB_pc: protein_ALDOB_pc concentration | => protein_ALDOB [protein compartment] + 0.0394747 Proteome Budget Constraint (Low abundance) [cytosol] | several | - | ALDOB | - Closed in the default model.
PROTDL_protein_ALDOC_pc: protein_ALDOC_pc concentration | => protein_ALDOC [protein compartment] + 0.0394535 Proteome Budget Constraint (Low abundance) [cytosol] | several | - | ALDOC | -
PROTDL_protein_AMPD3_pc: protein_AMPD3_pc concentration | => protein_AMPD3 [protein compartment] + 0.0888044 Proteome Budget Constraint (Low abundance) [cytosol] | several | - | AMPD3 | -
PROTDL_protein_APRT_pc: protein_APRT_pc concentration | => protein_APRT [protein compartment] + 0.0196056 Proteome Budget Constraint (Low abundance) [cytosol] | several | - | APRT | -
PROTDL_protein_AQP1_pc: protein_AQP1_pc concentration | => protein_AQP1 [protein compartment] + 0.0285257 Proteome Budget Constraint (Low abundance) [cytosol] | several | - | AQP1 | -
PROTDL_protein_AQP3_pc: protein_AQP3_pc concentration | => protein_AQP3 [protein compartment] + 0.0315425 Proteome Budget Constraint (Low abundance) [cytosol] | several | - | AQP3 | - Closed in the default model.
PROTDL_protein_ATP1A1_pc: protein_ATP1A1_pc concentration | => protein_ATP1A1 [protein compartment] + 0.112872 Proteome Budget Constraint (Low abundance) [cytosol] | several | - | ATP1A1 | -
PROTDL_protein_ATP1A3_pc: protein_ATP1A3_pc concentration | => protein_ATP1A3 [protein compartment] + 0.111721 Proteome Budget Constraint (Low abundance) [cytosol] | several | - | ATP1A3 | - Closed in the default model.
PROTDL_protein_ATP1A4_pc: protein_ATP1A4_pc concentration | => protein_ATP1A4 [protein compartment] + 0.114158 Proteome Budget Constraint (Low abundance) [cytosol] | several | - | ATP1A4 | - Closed in the default model.
PROTDL_protein_ATP1B1_pc: protein_ATP1B1_pc concentration | => protein_ATP1B1 [protein compartment] + 0.035067 Proteome Budget Constraint (Low abundance) [cytosol] | several | - | ATP1B1 | - Closed in the default model.
PROTDL_protein_ATP1B2_pc: protein_ATP1B2_pc concentration | => protein_ATP1B2 [protein compartment] + 0.0333708 Proteome Budget Constraint (Low abundance) [cytosol] | several | - | ATP1B2 | - Closed in the default model.
PROTDL_protein_ATP1B3_pc: protein_ATP1B3_pc concentration | => protein_ATP1B3 [protein compartment] + 0.0315163 Proteome Budget Constraint (Low abundance) [cytosol] | several | - | ATP1B3 | -
PROTDL_protein_ATP2B1_pc: protein_ATP2B1_pc concentration | => protein_ATP2B1 [protein compartment] + 0.134663 Proteome Budget Constraint (Low abundance) [cytosol] | several | - | ATP2B1 | -
PROTDL_protein_ATP2B4_pc: protein_ATP2B4_pc concentration | => protein_ATP2B4 [protein compartment] + 0.13791 Proteome Budget Constraint (Low abundance) [cytosol] | several | - | ATP2B4 | -
PROTDL_protein_BLVRA_pc: protein_BLVRA_pc concentration | => protein_BLVRA [protein compartment] + 0.0334242 Proteome Budget Constraint (Low abundance) [cytosol] | several | - | BLVRA | -
PROTDL_protein_BLVRB_pc: protein_BLVRB_pc concentration | => protein_BLVRB [protein compartment] + 0.0221192 Proteome Budget Constraint (Low abundance) [cytosol] | several | - | BLVRB | -
PROTDL_protein_BPGM_pc: protein_BPGM_pc concentration | => protein_BPGM [protein compartment] + 0.0300009 Proteome Budget Constraint (Low abundance) [cytosol] | several | - | BPGM | -
PROTDL_protein_BSG_pc: protein_BSG_pc concentration | => protein_BSG [protein compartment] + 0.0421859 Proteome Budget Constraint (Low abundance) [cytosol] | several | - | BSG | -
PROTDL_protein_CACNA1A_pc: protein_CACNA1A_pc concentration | => protein_CACNA1A [protein compartment] + 0.282594 Proteome Budget Constraint (Low abundance) [cytosol] | several | - | CACNA1A | - Closed in the default model.
PROTDL_protein_CYB5A_pc: protein_CYB5A_pc concentration | => protein_CYB5A [protein compartment] + 0.0112582 Proteome Budget Constraint (Low abundance) [cytosol] | several | - | CYB5A | -
PROTDL_protein_CYB5B_pc: protein_CYB5B_pc concentration | => protein_CYB5B [protein compartment] + 0.0166853 Proteome Budget Constraint (Low abundance) [cytosol] | several | - | CYB5B | - Closed in the default model.
RELAX_protein_CYB5B_pc: protein_CYB5B_pc concentration | <=> 0.0166853 Relaxation Budget Constraint [cytosol] + protein_CYB5B [protein compartment] | several | - | - | -
RELAX_protein_ENO3_pc: protein_ENO3_pc concentration | <=> 0.0469875 Relaxation Budget Constraint [cytosol] + protein_ENO3 [protein compartment] | several | - | - | -
RELAX_protein_SLC16A7_pc: protein_SLC16A7_pc concentration | <=> 0.0522149 Relaxation Budget Constraint [cytosol] + protein_SLC16A7 [protein compartment] | several | - | - | -
RELAX_protein_SLC43A3_pc: protein_SLC43A3_pc concentration | <=> 0.0545354 Relaxation Budget Constraint [cytosol] + protein_SLC43A3 [protein compartment] | several | - | - | -
PROTDL_protein_CYB5R3_pc: protein_CYB5R3_pc concentration | => protein_CYB5R3 [protein compartment] + 0.0316284 Proteome Budget Constraint (Low abundance) [cytosol] | several | - | CYB5R3 | -
PROTDL_protein_EMB_pc: protein_EMB_pc concentration | => protein_EMB [protein compartment] + 0.0368776 Proteome Budget Constraint (Low abundance) [cytosol] | several | - | EMB | - Closed in the default model.
PROTDL_protein_ENO1_pc: protein_ENO1_pc concentration | => protein_ENO1 [protein compartment] + 0.0471685 Proteome Budget Constraint (Low abundance) [cytosol] | several | - | ENO1 | -
PROTDL_protein_ENO2_pc: protein_ENO2_pc concentration | => protein_ENO2 [protein compartment] + 0.04725 Proteome Budget Constraint (Low abundance) [cytosol] | several | - | ENO2 | -
PROTDL_protein_ENO3_pc: protein_ENO3_pc concentration | => protein_ENO3 [protein compartment] + 0.0469875 Proteome Budget Constraint (Low abundance) [cytosol] | several | - | ENO3 | - Closed in the default model.
PROTDL_protein_G6PD_pc: protein_G6PD_pc concentration | => protein_G6PD [protein compartment] + 0.0592522 Proteome Budget Constraint (Low abundance) [cytosol] | several | - | G6PD | -
PROTDL_protein_GAPDH_pc: protein_GAPDH_pc concentration | => protein_GAPDH [protein compartment] + 0.0360559 Proteome Budget Constraint (Low abundance) [cytosol] | several | - | GAPDH | -
PROTDL_protein_GAPDHS_pc: protein_GAPDHS_pc concentration | => protein_GAPDHS [protein compartment] + 0.0445038 Proteome Budget Constraint (Low abundance) [cytosol] | several | - | GAPDHS | - Closed in the default model.
PROTDL_protein_GPI_pc: protein_GPI_pc concentration | => protein_GPI [protein compartment] + 0.0631496 Proteome Budget Constraint (Low abundance) [cytosol] | several | - | GPI | -
PROTDL_protein_GPX1_pc: protein_GPX1_pc concentration | => protein_GPX1 [protein compartment] + 0.0220401 Proteome Budget Constraint (Low abundance) [cytosol] | several | - | GPX1 | -
PROTDL_protein_GPX4_pc: protein_GPX4_pc concentration | => protein_GPX4 [protein compartment] + 0.0194804 Proteome Budget Constraint (Low abundance) [cytosol] | several | - | GPX4 | -
PROTDL_protein_GRIA1_pc: protein_GRIA1_pc concentration | => protein_GRIA1 [protein compartment] + 0.101507 Proteome Budget Constraint (Low abundance) [cytosol] | several | - | GRIA1 | - Closed in the default model.
PROTDL_protein_GSR_pc: protein_GSR_pc concentration | => protein_GSR [protein compartment] + 0.0517012 Proteome Budget Constraint (Low abundance) [cytosol] | several | - | GSR | -
PROTDL_protein_HBA_pc: protein_HBA_pc concentration | => protein_HBA [protein compartment] + 0.0152594 Hemoglobin Budget Constraint [cytosol] | several | - | HBA1;HBA2 [HBA] | -
PROTDL_protein_HBB_pc: protein_HBB_pc concentration | => protein_HBB [protein compartment] + 0.0159972 Hemoglobin Budget Constraint [cytosol] | several | - | HBB | -
PROTDL_protein_HBD_pc: protein_HBD_pc concentration | => protein_HBD [protein compartment] + 0.0160563 Hemoglobin Budget Constraint [cytosol] | several | - | HBD | -
PROTDL_protein_HBE1_pc: protein_HBE1_pc concentration | => protein_HBE1 [protein compartment] + 0.0162047 Hemoglobin Budget Constraint [cytosol] | several | - | HBE1 | -
PROTDL_protein_HBG1_pc: protein_HBG1_pc concentration | => protein_HBG1 [protein compartment] + 0.0161273 Hemoglobin Budget Constraint [cytosol] | several | - | HBG1 | -
PROTDL_protein_HBG2_pc: protein_HBG2_pc concentration | => protein_HBG2 [protein compartment] + 0.0161253 Hemoglobin Budget Constraint [cytosol] | several | - | HBG2 | -
PROTDL_protein_HBM_pc: protein_HBM_pc concentration | => protein_HBM [protein compartment] + 0.0156149 Hemoglobin Budget Constraint [cytosol] | several | - | HBM | -
PROTDL_protein_HBQ1_pc: protein_HBQ1_pc concentration | => protein_HBQ1 [protein compartment] + 0.0155076 Hemoglobin Budget Constraint [cytosol] | several | - | HBQ1 | -
PROTDL_protein_HBZ_pc: protein_HBZ_pc concentration | => protein_HBZ [protein compartment] + 0.0156379 Hemoglobin Budget Constraint [cytosol] | several | - | HBZ | -
PROTDL_protein_HK1_pc: protein_HK1_pc concentration | => protein_HK1 [protein compartment] + 0.102191 Proteome Budget Constraint (Low abundance) [cytosol] | several | - | HK1 | -
PROTDL_protein_HK3_pc: protein_HK3_pc concentration | => protein_HK3 [protein compartment] + 0.0989974 Proteome Budget Constraint (Low abundance) [cytosol] | several | - | HK3 | - Closed in the default model.
PROTDL_protein_HPRT1_pc: protein_HPRT1_pc concentration | => protein_HPRT1 [protein compartment] + 0.0245772 Proteome Budget Constraint (Low abundance) [cytosol] | several | - | HPRT1 | -
PROTDL_protein_KCNAB2_pc: protein_KCNAB2_pc concentration | => protein_KCNAB2 [protein compartment] + 0.0410079 Proteome Budget Constraint (Low abundance) [cytosol] | several | - | KCNAB2 | - Closed in the default model.
PROTDL_protein_KCNK5_pc: protein_KCNK5_pc concentration | => protein_KCNK5 [protein compartment] + 0.0551264 Proteome Budget Constraint (Low abundance) [cytosol] | several | - | KCNK5 | - Closed in the default model.
PROTDL_protein_KCNN4_pc: protein_KCNN4_pc concentration | => protein_KCNN4 [protein compartment] + 0.0477163 Proteome Budget Constraint (Low abundance) [cytosol] | several | - | KCNN4 | -
PROTDL_protein_LDHA_pc: protein_LDHA_pc concentration | => protein_LDHA [protein compartment] + 0.0366914 Proteome Budget Constraint (Low abundance) [cytosol] | several | - | LDHA | -
PROTDL_protein_LDHB_pc: protein_LDHB_pc concentration | => protein_LDHB [protein compartment] + 0.0366321 Proteome Budget Constraint (Low abundance) [cytosol] | several | - | LDHB | -
PROTDL_protein_LHPP_pc: protein_LHPP_pc concentration | => protein_LHPP [protein compartment] + 0.0291611 Proteome Budget Constraint (Low abundance) [cytosol] | several | - | LHPP | -
PROTDL_protein_NT5C2_pc: protein_NT5C2_pc concentration | => protein_NT5C2 [protein compartment] + 0.0649551 Proteome Budget Constraint (Low abundance) [cytosol] | several | - | NT5C2 | -
PROTDL_protein_P2RX1_pc: protein_P2RX1_pc concentration | => protein_P2RX1 [protein compartment] + 0.0449867 Proteome Budget Constraint (Low abundance) [cytosol] | several | - | P2RX1 | - Closed in the default model.
PROTDL_protein_P2RX2_pc: protein_P2RX2_pc concentration | => protein_P2RX2 [protein compartment] + 0.0517588 Proteome Budget Constraint (Low abundance) [cytosol] | several | - | P2RX2 | - Closed in the default model.
PROTDL_protein_P2RX7_pc: protein_P2RX7_pc concentration | => protein_P2RX7 [protein compartment] + 0.0685965 Proteome Budget Constraint (Low abundance) [cytosol] | several | - | P2RX7 | - Closed in the default model.
PROTDL_protein_PANX1_pc: protein_PANX1_pc concentration | => protein_PANX1 [protein compartment] + 0.0480457 Proteome Budget Constraint (Low abundance) [cytosol] | several | - | PANX1 | - Closed in the default model.
PROTDL_protein_PFKL_pc: protein_PFKL_pc concentration | => protein_PFKL [protein compartment] + 0.0850177 Proteome Budget Constraint (Low abundance) [cytosol] | several | - | PFKL | -
PROTDL_protein_PFKM_pc: protein_PFKM_pc concentration | => protein_PFKM [protein compartment] + 0.0851859 Proteome Budget Constraint (Low abundance) [cytosol] | several | - | PFKM | -
PROTDL_protein_PFKP_pc: protein_PFKP_pc concentration | => protein_PFKP [protein compartment] + 0.0855964 Proteome Budget Constraint (Low abundance) [cytosol] | several | - | PFKP | -
PROTDL_protein_PGAM1_pc: protein_PGAM1_pc concentration | => protein_PGAM1 [protein compartment] + 0.0288027 Proteome Budget Constraint (Low abundance) [cytosol] | several | - | PGAM1 | -
PROTDL_protein_PGD_pc: protein_PGD_pc concentration | => protein_PGD [protein compartment] + 0.0531385 Proteome Budget Constraint (Low abundance) [cytosol] | several | - | PGD | -
PROTDL_protein_PGK1_pc: protein_PGK1_pc concentration | => protein_PGK1 [protein compartment] + 0.0446173 Proteome Budget Constraint (Low abundance) [cytosol] | several | - | PGK1 | -
PROTDL_protein_PGK2_pc: protein_PGK2_pc concentration | => protein_PGK2 [protein compartment] + 0.0448018 Proteome Budget Constraint (Low abundance) [cytosol] | several | - | PGK2 | - Closed in the default model.
PROTDL_protein_PGLS_pc: protein_PGLS_pc concentration | => protein_PGLS [protein compartment] + 0.0275416 Proteome Budget Constraint (Low abundance) [cytosol] | several | - | PGLS | -
PROTDL_protein_PGM2_pc: protein_PGM2_pc concentration | => protein_PGM2 [protein compartment] + 0.0682777 Proteome Budget Constraint (Low abundance) [cytosol] | several | - | PGM2 | -
PROTDL_protein_PIEZO1_pc: protein_PIEZO1_pc concentration | => protein_PIEZO1 [protein compartment] + 0.286787 Proteome Budget Constraint (Low abundance) [cytosol] | several | - | PIEZO1 | -
PROTDL_protein_PKLR_pc: protein_PKLR_pc concentration | => protein_PKLR [protein compartment] + 0.0618306 Proteome Budget Constraint (Low abundance) [cytosol] | several | - | PKLR | -
PROTDL_protein_PKM_pc: protein_PKM_pc concentration | => protein_PKM [protein compartment] + 0.0579384 Proteome Budget Constraint (Low abundance) [cytosol] | several | - | PKM | -
PROTDL_protein_PNP_pc: protein_PNP_pc concentration | => protein_PNP [protein compartment] + 0.0321156 Proteome Budget Constraint (Low abundance) [cytosol] | several | - | PNP | -
PROTDL_protein_PPA1_pc: protein_PPA1_pc concentration | => protein_PPA1 [protein compartment] + 0.0326517 Proteome Budget Constraint (Low abundance) [cytosol] | several | - | PPA1 | -
PROTDL_protein_PPA2_pc: protein_PPA2_pc concentration | => protein_PPA2 [protein compartment] + 0.0379199 Proteome Budget Constraint (Low abundance) [cytosol] | several | - | PPA2 | - Closed in the default model.
PROTDL_protein_PRPS1_pc: protein_PRPS1_pc concentration | => protein_PRPS1 [protein compartment] + 0.0348319 Proteome Budget Constraint (Low abundance) [cytosol] | several | - | PRPS1 | -
PROTDL_protein_PRPS1L1_pc: protein_PRPS1L1_pc concentration | => protein_PRPS1L1 [protein compartment] + 0.034834 Proteome Budget Constraint (Low abundance) [cytosol] | several | - | PRPS1L1 | - Closed in the default model.
PROTDL_protein_PRPS2_pc: protein_PRPS2_pc concentration | => protein_PRPS2 [protein compartment] + 0.0347648 Proteome Budget Constraint (Low abundance) [cytosol] | several | - | PRPS2 | -
PROTDL_protein_PRUNE1_pc: protein_PRUNE1_pc concentration | => protein_PRUNE1 [protein compartment] + 0.05018 Proteome Budget Constraint (Low abundance) [cytosol] | several | - | PRUNE1 | -
PROTDL_protein_RHAG_pc: protein_RHAG_pc concentration | => protein_RHAG [protein compartment] + 0.0441945 Proteome Budget Constraint (Low abundance) [cytosol] | several | - | RHAG | -
PROTDL_protein_RHCE_pc: protein_RHCE_pc concentration | => protein_RHCE [protein compartment] + 0.0454618 Proteome Budget Constraint (Low abundance) [cytosol] | several | - | RHCE | -
PROTDL_protein_RHD_pc: protein_RHD_pc concentration | => protein_RHD [protein compartment] + 0.0452142 Proteome Budget Constraint (Low abundance) [cytosol] | several | - | RHD | - Closed in the default model.
PROTDL_protein_RPE_pc: protein_RPE_pc concentration | => protein_RPE [protein compartment] + 0.0249195 Proteome Budget Constraint (Low abundance) [cytosol] | several | - | RPE | -
PROTDL_protein_RPIA_pc: protein_RPIA_pc concentration | => protein_RPIA [protein compartment] + 0.0332727 Proteome Budget Constraint (Low abundance) [cytosol] | several | - | RPIA | -
PROTDL_protein_SCN4A_pc: protein_SCN4A_pc concentration | => protein_SCN4A [protein compartment] + 0.207998 Proteome Budget Constraint (Low abundance) [cytosol] | several | - | SCN4A | - Closed in the default model.
PROTDL_protein_SCN9A_pc: protein_SCN9A_pc concentration | => protein_SCN9A [protein compartment] + 0.226364 Proteome Budget Constraint (Low abundance) [cytosol] | several | - | SCN9A | - Closed in the default model.
PROTDL_protein_SLC16A1_pc: protein_SLC16A1_pc concentration | => protein_SLC16A1 [protein compartment] + 0.0539538 Proteome Budget Constraint (Low abundance) [cytosol] | several | - | SLC16A1 | -
PROTDL_protein_SLC16A7_pc: protein_SLC16A7_pc concentration | => protein_SLC16A7 [protein compartment] + 0.0522149 Proteome Budget Constraint (Low abundance) [cytosol] | several | - | SLC16A7 | - Closed in the default model.
PROTDL_protein_SLC22A4_pc: protein_SLC22A4_pc concentration | => protein_SLC22A4 [protein compartment] + 0.0621546 Proteome Budget Constraint (Low abundance) [cytosol] | several | - | SLC22A4 | - Closed in the default model.
PROTDL_protein_SLC29A1_pc: protein_SLC29A1_pc concentration | => protein_SLC29A1 [protein compartment] + 0.050224 Proteome Budget Constraint (Low abundance) [cytosol] | several | - | SLC29A1 | -
PROTDL_protein_SLC2A1_pc: protein_SLC2A1_pc concentration | => protein_SLC2A1 [protein compartment] + 0.0540893 Proteome Budget Constraint (Low abundance) [cytosol] | several | - | SLC2A1 | -
PROTDL_protein_SLC2A14_pc: protein_SLC2A14_pc concentration | => protein_SLC2A14 [protein compartment] + 0.0563216 Proteome Budget Constraint (Low abundance) [cytosol] | several | - | SLC2A14 | -
PROTDL_protein_SLC2A2_pc: protein_SLC2A2_pc concentration | => protein_SLC2A2 [protein compartment] + 0.057491 Proteome Budget Constraint (Low abundance) [cytosol] | several | - | SLC2A2 | - Closed in the default model.
PROTDL_protein_SLC2A3_pc: protein_SLC2A3_pc concentration | => protein_SLC2A3 [protein compartment] + 0.0539238 Proteome Budget Constraint (Low abundance) [cytosol] | several | - | SLC2A3 | - Closed in the default model.
PROTDL_protein_SLC2A4_pc: protein_SLC2A4_pc concentration | => protein_SLC2A4 [protein compartment] + 0.0547858 Proteome Budget Constraint (Low abundance) [cytosol] | several | - | SLC2A4 | -